# Folate biosynthesis - Limnohabitans sp. MORI2
KEGG pathway limm00790
Organism: Limnohabitans sp. MORI2 (Prokaryotes > Bacteria > Betaproteobacteria > Limnohabitans)
The steps and any description are KEGG's general ones. This genome's genes are matched to them by orthology.
Only part of this genome's gene assignments is listed here.
Class: Metabolism > Metabolism of cofactors and vitamins

[PreQ1 biosynthesis, GTP => 7-Aminomethyl-7-deazaguanine (module M00988, complete in this genome)]
1. GTP => Formamidopyrimidine nucleoside triphosphate. GTP + H2O <=> Formamidopyrimidine nucleoside triphosphate (R00428, EC 3.5.4.16). Catalysed by GTP cyclohydrolase IA: folE (LMORI2_20970).
2. Formamidopyrimidine nucleoside triphosphate => 2,5-Diaminopyrimidine nucleoside triphosphate. Formamidopyrimidine nucleoside triphosphate + H2O <=> 2,5-Diaminopyrimidine nucleoside triphosphate + Formate (R05046, EC 3.5.4.16). Catalysed by GTP cyclohydrolase IA: folE.
3. 2,5-Diaminopyrimidine nucleoside triphosphate <=> 2,5-Diamino-6-(5'-triphosphoryl-3',4'-trihydroxy-2'-oxopentyl)-amino-4-oxopyrimidine (R05048, EC 3.5.4.16). Catalysed by GTP cyclohydrolase IA: folE.
4. 2,5-Diamino-6-(5'-triphosphoryl-3',4'-trihydroxy-2'-oxopentyl)-amino-4-oxopyrimidine => 7,8-Dihydroneopterin 3'-triphosphate. 7,8-Dihydroneopterin 3'-triphosphate + H2O <=> 2,5-Diamino-6-(5'-triphosphoryl-3',4'-trihydroxy-2'-oxopentyl)-amino-4-oxopyrimidine (R04639, EC 3.5.4.16). Catalysed by GTP cyclohydrolase IA: folE.
5. 7,8-Dihydroneopterin 3'-triphosphate => 6-Carboxy-5,6,7,8-tetrahydropterin. Reaction R09959.
6. 6-Carboxy-5,6,7,8-tetrahydropterin => 7-Carboxy-7-carbaguanine. 6-Carboxy-5,6,7,8-tetrahydropterin <=> 7-Carboxy-7-carbaguanine + Ammonia (R10002, EC 4.3.99.3). Catalysed by 7-carboxy-7-deazaguanine synthase: queE (LMORI2_08370).
7. 7-Carboxy-7-carbaguanine => 7-Cyano-7-carbaguanine. 2 ATP + Ammonia + 7-Carboxy-7-carbaguanine <=> 2 AMP + 2 Diphosphate + 7-Cyano-7-carbaguanine (R09978, EC 6.3.4.20). Catalysed by 7-cyano-7-deazaguanine synthase: queC (LMORI2_03340).
8. 7-Cyano-7-carbaguanine => 7-Aminomethyl-7-carbaguanine. 7-Aminomethyl-7-carbaguanine + 2 NADP+ <=> 7-Cyano-7-carbaguanine + 2 NADPH + 2 H+ (R07605, EC 1.7.1.13). Catalysed by 7-cyano-7-deazaguanine reductase: queF (LMORI2_19650).

[Tetrahydrofolate biosynthesis, GTP => THF (module M00126, partly present)]
1. GTP => Formamidopyrimidine nucleoside triphosphate. Reaction R00428 (folE), as in step 1 of module M00988.
2. Formamidopyrimidine nucleoside triphosphate => 2,5-Diaminopyrimidine nucleoside triphosphate. Reaction R05046 (folE), as in step 2 of module M00988.
3. 2,5-Diaminopyrimidine nucleoside triphosphate => 2,5-Diamino-6-(5'-triphosphoryl-3',4'-trihydroxy-2'-oxopentyl)-amino-4-oxopyrimidine. Reaction R05048 (folE), as in step 3 of module M00988.
4. 2,5-Diamino-6-(5'-triphosphoryl-3',4'-trihydroxy-2'-oxopentyl)-amino-4-oxopyrimidine => 7,8-Dihydroneopterin 3'-triphosphate. Reaction R04639 (folE), as in step 4 of module M00988.
5. 7,8-Dihydroneopterin 3'-triphosphate => Dihydroneopterin phosphate. Reaction R04638.
6. Dihydroneopterin phosphate => 7,8-Dihydroneopterin. Reaction R04621.
7. 7,8-Dihydroneopterin => 6-(Hydroxymethyl)-7,8-dihydropterin. 7,8-Dihydroneopterin <=> Glycolaldehyde + 6-(Hydroxymethyl)-7,8-dihydropterin (R03504, EC 4.1.2.25). Catalysed by 7,8-dihydroneopterin aldolase/epimerase/oxygenase: folB_1 (LMORI2_03020), folB_2 (LMORI2_03030).
8. 6-(Hydroxymethyl)-7,8-dihydropterin => 6-Hydroxymethyl-7,8-dihydropterin diphosphate. ATP + 6-(Hydroxymethyl)-7,8-dihydropterin <=> AMP + 6-Hydroxymethyl-7,8-dihydropterin diphosphate (R03503, EC 2.7.6.3). Catalysed by 2-amino-4-hydroxy-6-hydroxymethyldihydropteridine diphosphokinase: folK (LMORI2_07190).
9. From the product of step 7: 6-(Hydroxymethyl)-7,8-dihydropterin => Dihydropteroate. 6-(Hydroxymethyl)-7,8-dihydropterin + 4-Aminobenzoate <=> Dihydropteroate + H2O (R03066, EC 2.5.1.15). Catalysed by dihydropteroate synthase: folP (LMORI2_14490).
10. From the product of step 8: 6-Hydroxymethyl-7,8-dihydropterin diphosphate => Dihydropteroate. 6-Hydroxymethyl-7,8-dihydropterin diphosphate + 4-Aminobenzoate <=> Diphosphate + Dihydropteroate (R03067, EC 2.5.1.15). Catalysed by dihydropteroate synthase: folP.
11. Dihydropteroate => Dihydrofolate. Reaction R02237.
12. Dihydrofolate <=> Tetrahydrofolate. Tetrahydrofolate + NAD+ <=> Dihydrofolate + NADH + H+ (R00936, EC 1.5.1.3). Catalysed by dihydrofolate reductase: folA (LMORI2_08660). Alternatively: Tetrahydrofolate + NADP+ <=> Dihydrofolate + NADPH + H+ (R00939, EC 1.5.1.3). Catalysed by dihydrofolate reductase: folA.

[Molybdenum cofactor biosynthesis, GTP => molybdenum cofactor (module M00880, partly present)]
1. GTP => (8S)-3',8-Cyclo-7,8-dihydroguanosine 5'-triphosphate. GTP + S-Adenosyl-L-methionine + Reduced acceptor <=> (8S)-3',8-Cyclo-7,8-dihydroguanosine 5'-triphosphate + 5'-Deoxyadenosine + L-Methionine + Acceptor (R09394, EC 4.1.99.22). Catalysed by GTP 3',8-cyclase: moaA (LMORI2_11270).
2. (8S)-3',8-Cyclo-7,8-dihydroguanosine 5'-triphosphate => Precursor Z. (8S)-3',8-Cyclo-7,8-dihydroguanosine 5'-triphosphate + H2O <=> Precursor Z + Diphosphate (R11372, EC 4.6.1.17). Catalysed by cyclic pyranopterin monophosphate synthase: moaC (LMORI2_24210).
3. Precursor Z => Molybdopterin. Precursor Z + 2 Thiocarboxy-[sulfur-carrier protein] <=> Molybdopterin + 2 Sulfur-carrier protein (R09395, EC 2.8.1.12). Catalysed by molybdopterin synthase catalytic subunit: moaE (LMORI2_15570).
4. Molybdopterin => Adenylated molybdopterin. ATP + Molybdopterin <=> Diphosphate + Adenylated molybdopterin (R09726, EC 2.7.7.75). Catalysed by molybdopterin adenylyltransferase: mogA (LMORI2_17120).
5. Adenylated molybdopterin => Molybdoenzyme molybdenum cofactor. Reaction R09735.

[Further reactions]
  GTP => 2,5-Diamino-6-(5-phospho-D-ribosylamino)pyrimidin-4(3H)-one. GTP + 4 H2O <=> Formate + 2,5-Diamino-6-(5-phospho-D-ribosylamino)pyrimidin-4(3H)-one + 2 Orthophosphate (R00425, EC 3.5.4.25). Catalysed by 3,4-dihydroxy 2-butanone 4-phosphate synthase / GTP cyclohydrolase II: ribB (LMORI2_08860).
  7,8-Dihydroneopterin => 7,8-Dihydroxanthopterin. 7,8-Dihydroneopterin + Oxygen <=> 7,8-Dihydroxanthopterin + Formate + Glycolaldehyde (R11037, EC 1.13.11.81). Catalysed by 7,8-dihydroneopterin aldolase/epimerase/oxygenase: folB_1, folB_2.
  7,8-Dihydroneopterin <=> 7,8-Dihydromonapterin (R11073, EC 5.1.99.8). Catalysed by 7,8-dihydroneopterin aldolase/epimerase/oxygenase: folB_1, folB_2.
  Dihydrofolate <=> Folate. Dihydrofolate + NAD+ <=> Folate + NADH + H+ (R02235, EC 1.5.1.3). Catalysed by dihydrofolate reductase: folA.
  Folate => Tetrahydrofolate. Tetrahydrofolate + 2 NAD+ <=> Folate + 2 NADH + 2 H+ (R00937, EC 1.5.1.3). Catalysed by dihydrofolate reductase: folA.
  Folate => Tetrahydrofolate. Tetrahydrofolate + 2 NADP+ <=> Folate + 2 NADPH + 2 H+ (R00940, EC 1.5.1.3). Catalysed by dihydrofolate reductase: folA.
  Dihydrofolate <=> Folate. Dihydrofolate + NADP+ <=> Folate + NADPH + H+ (R02236, EC 1.5.1.3). Catalysed by dihydrofolate reductase: folA.
  7,8-Dihydrobiopterin => Tetrahydrobiopterin. Tetrahydrobiopterin + NADP+ <=> 7,8-Dihydrobiopterin + NADPH + H+ (R11765, EC 1.5.1.3). Catalysed by dihydrofolate reductase: folA.

[Modules complete in this genome]
  PreQ1 biosynthesis, GTP => 7-Aminomethyl-7-deazaguanine (M00988)
